Campylobacter jejuni subsp. jejuni CF93-6 (ModelSEED/ProjectNotebooks): genome-scale metabolic model of Campylobacter jejuni subsp. jejuni
File Campylobacter jejuni subsp. jejuni CF93-6.xml in the GitHub repository ModelSEED/ProjectNotebooks.

The model has 852 reactions, 820 metabolites and 504 genes. Metabolites by compartment: cytosol 776, extracellular space 44.
The model file names no subsystems; reactions are grouped by the subsystem or pathway that their identifiers have in BiGG, VMH, KEGG or MetaCyc, so a group may be only a fragment of its pathway.

Subsystems (reactions, genes):
- Reactions with no subsystem: 321, 170
- Transport: 55, 69
- Exchange and demand reactions: 45, 0
- Purine metabolism: 35, 24
- Fatty acid biosynthesis: 31, 8
- Pyrimidine metabolism: 26, 21
- Phenylalanine, tyrosine and tryptophan biosynthesis: 18, 16
- Lipopolysaccharide biosynthesis: 18, 17
- Arginine and proline metabolism: 17, 15
- Ubiquinone and other terpenoid-quinone biosynthesis: 15, 10
- Folate biosynthesis: 15, 11
- Glycolysis / Gluconeogenesis: 14, 14
- Glycine, serine and threonine metabolism: 13, 14
- Pantothenate and CoA biosynthesis: 12, 9
- Terpenoid backbone biosynthesis: 12, 7
- Cysteine and methionine metabolism: 11, 9
- Histidine metabolism: 10, 13
- Valine, leucine and isoleucine biosynthesis: 10, 7
- Porphyrin and chlorophyll metabolism: 10, 9
- Amino sugar and nucleotide sugar metabolism: 10, 11
- Citrate cycle (TCA cycle): 9, 9
- Lysine biosynthesis: 9, 8
- Alanine, aspartate and glutamate metabolism: 9, 11
- Riboflavin metabolism: 9, 7
- Vitamin B6 metabolism: 7, 6
- Glyoxylate and dicarboxylate metabolism: 7, 6
- One carbon pool by folate: 7, 4
- Thiamine metabolism: 7, 7
- Nicotinate and nicotinamide metabolism: 6, 5
- Peptidoglycan biosynthesis: 6, 4
- Propanoate metabolism: 5, 3
- Pentose phosphate pathway: 5, 5
- Biotin metabolism: 4, 4
- Streptomycin biosynthesis: 4, 3
- Valine, leucine and isoleucine degradation: 3, 1
- Pyruvate metabolism: 3, 4
- Fructose and mannose metabolism: 3, 3
- Nitrogen metabolism: 3, 2
- D-Glutamine and D-glutamate metabolism: 3, 3
- Pentose and glucuronate interconversions: 3, 3
- Lysine degradation: 2, 1
- Methane metabolism: 2, 2
- Carbon fixation in photosynthetic organisms: 2, 2
- Taurine and hypotaurine metabolism: 2, 2
- Galactose metabolism: 2, 3
- beta-Alanine metabolism: 2, 2
- Lipid A-core biosynthesis (E. coli K-12): 2, 2
- superpathway of chorismate metabolism: 2, 2
- D-Alanine metabolism: 2, 2
- Glycerophospholipid metabolism: 2, 1
- L-lysine biosynthesis I: 1, 1
- Tropane, piperidine and pyridine alkaloid biosynthesis: 1, 0
- rubber biosynthesis: 1, 1
- Glycerolipid metabolism: 1, 1
- molybdenum cofactor biosynthesis: 1, 3
- L-leucine degradation I: 1, 1
- TCA cycle VII (acetate-producers): 1, 1
- ophiobolin F biosynthesis: 1, 2
- superpathway of histidine, purine, and pyrimidine biosynthesis: 1, 1
- aerobic respiration I (cytochrome c): 1, 4
- superoxide radicals degradation: 1, 1
- Glutathione metabolism: 1, 3
- superpathway of phospholipid biosynthesis I (bacteria): 1, 2
- S-adenosyl-L-methionine cycle I: 1, 1
- superpathway of (Kdo)2-lipid A biosynthesis: 1, 1
- Carbon fixation pathways in prokaryotes: 1, 4
- Phenylalanine metabolism: 1, 4
- ATP biosynthesis: 1, 8
- (aminomethyl)phosphonate degradation: 1, 1
- aminopropanol phosphate biosynthesis II: 1, 0
- 1,3-propanediol biosynthesis (engineered): 1, 1
- L-isoleucine degradation I: 1, 1

Biomass reaction Biomass: 5.78804e-06 Tetrahydrofolate + 0.000106838 Mg + 40 H2O + 6.41026e-05 Ca2+ + 1.67336e-05 phosphatidylethanolamine dioctadecanoyl + 7.18236e-06 ACP + 4.57875e-05 fe3 + 4.57875e-05 Fe2+ + 6.81942e-06 Riboflavin + 3.15338e-05 Peptidoglycan polymer (n subunits) + 1.66889e-05 Dianteisoheptadecanoylphosphatidylglycerol + 40 ATP + 1.73853e-05 Diisoheptadecanoylphosphatidylethanolamine + 1.66889e-05 Diisoheptadecanoylphosphatidylglycerol + 7.08316e-06 GMP + 3.46033e-06 NADP + 6.42632e-06 S-Adenosyl-L-methionine + 1.60875e-05 Phosphatidylglycerol dioctadecanoyl + 1.04232e-05 Pyridoxal phosphate + 5.34188e-06 CTP + 6.39427e-06 CDP + 5.44395e-06 10-Formyltetrahydrofolate + 4.662e-05 Mn2+ + 7.32601e-05 Cl- + 3.58115e-06 Menaquinone 8 + 0.5 Protein + 1.7325e-05 Spermidine + 6.76407e-05 Bactoprenyl diphosphate + 6.06171e-06 TPP + 3.94477e-05 Zn2+ + 6.57462e-05 K+ + 4.34594e-05 Co2+ + 5.81429e-06 GDP + 1.45688e-05 PPi + 7.96305e-06 CMP + 1.49844e-05 core oligosaccharide lipid A + 7.4107e-06 AMP + 3.27472e-06 FAD + 3.35616e-06 CoA + 1.73853e-05 Dianteisoheptadecanoylphosphatidylethanolamine + 4.07e-05 Cu2+ + 5.61073e-06 5-Methyltetrahydrofolate + 3.65257e-06 2-Demethylmenaquinone 8 + 0.025 DNA + 3.87327e-06 NAD + 4.93097e-06 GTP + 2.67094e-05 Sulfate + 3.53182e-06 Ubiquinone-8 + 0.05 mRNA => Biomass + 3.15338e-05 Peptidoglycan polymer (n-1 subunits) + 7.18236e-06 apo-ACP + 40 Phosphate + 40 ADP + 40 H+